L_lactis_NZ9000 (DriesClose/Validation-PaRMMoSaHN): ethanol degradation III
Organism: an organism or community that the file does not name
27 reactions and 1 gene.

- H2O + NADP + 2,5-Dioxopentanoate <=> 2 H+ + 2-Oxoglutarate + NADPH in the cytosol. 2,5-dioxopentanoate:NADP+ 5-oxidoreductase (EC 1.2.1.3, 1.1.1.70), encoded by KDHFCO_12640.
- H2O + NAD + Acetaldehyde => 2 H+ + NADH + Acetate in the cytosol. Acetaldehyde:NAD+ oxidoreductase (EC 1.2.1.3, 1.1.1.70), encoded by KDHFCO_12640.
- ATP + CoA + Acetate => PPi + H+ + AMP + Acetyl-CoA in the cytosol. Acetate:CoA ligase (AMP-forming) (EC 6.2.1.1), no gene assigned.
- ATP + Acetate => PPi + Acetyl adenylate in the cytosol. ATP:acetate adenylyltransferase (EC 6.2.1.1), no gene assigned.
- CoA + Acetyl adenylate => H+ + AMP + Acetyl-CoA in the cytosol. acetyl adenylate:CoA acetyltransferase (EC 6.2.1.1), no gene assigned.
- 2 H+ + NADH + beta-Alanine <=> H2O + NAD + 3-Aminopropanal in the cytosol. 3-aminopropanal:NAD+ oxidoreductase (EC 1.2.1.3, 1.1.1.70), encoded by KDHFCO_12640.
- H2O + NAD + D-Glyceraldehyde => 2 H+ + NADH + Glycerate in the cytosol. D-Glyceraldehyde:NAD+ oxidoreductase (EC 1.2.1.3, 1.1.1.70), encoded by KDHFCO_12640.
- H2O + NADP + 4-Aminobutanal => 2 H+ + NADPH + GABA in the cytosol. 4-Aminobutyraldehyde:NAD+ oxidoreductase (EC 1.2.1.3, 1.1.1.70), encoded by KDHFCO_12640.
- H2O + NAD + 4-Aminobutanal => 2 H+ + NADH + GABA in the cytosol. 4-aminobutanal:NAD+ 1-oxidoreductase (EC 1.2.1.3, 1.1.1.70), encoded by KDHFCO_12640.
- H2O + NAD + Indoleacetaldehyde <=> 2 H+ + NADH + Indoleacetate in the cytosol. Indole-3-acetaldehyde:NAD+ oxidoreductase (EC 1.2.1.3, 1.1.1.70), encoded by KDHFCO_12640.
- H2O + NAD + 2-Propyn-1-al <=> 2 H+ + NADH + Propynoate in the cytosol. 2-Propyn-1-al:NAD+ oxidoreductase (EC 1.2.1.3, 1.1.1.70), encoded by KDHFCO_12640.
- 2 H2O + NAD + Glucurone => 3 H+ + NADH + D-Glucarate in the cytosol. D-Glucuronolactone:NAD+ oxidoreductase (EC 1.2.1.3, 1.1.1.70), encoded by KDHFCO_12640.
- H2O + NAD + 4-Trimethylammoniobutanal <=> 2 H+ + NADH + gamma-butyrobetaine in the cytosol. 4-Trimethylammoniobutanal:NAD+ 1-oxidoreductase (EC 1.2.1.3, 1.1.1.70), encoded by KDHFCO_12640.
- H2O + NAD + Protocatechuatealdehyde <=> 2 H+ + NADH + Homoprotocatechuate in the cytosol. 3,4-Dihydroxyphenylacetaldehyde:NAD+ oxidoreductase (EC 1.2.1.3, 1.1.1.70), encoded by KDHFCO_12640.
- H2O + NAD + 3-Oxo-2-methylpropanoate <=> 2 H+ + NADH + Methylmalonate in the cytosol. (S)-Methylmalonate semialdehyde:NAD+ oxidoreductase (EC 1.2.1.3, 1.1.1.70), encoded by KDHFCO_12640.
- H2O + NAD + Imidazole acetaldehyde <=> 2 H+ + NADH + 4-Imidazoleacetate in the cytosol. Imidazole acetaldehyde:NAD+ oxidoreductase (EC 1.2.1.3, 1.1.1.70), encoded by KDHFCO_12640.
- H2O + NAD + 3alpha,7alpha-Dihydroxy-5beta-cholestan-26-al <=> 2 H+ + NADH + 3alpha,7alpha-Dihydroxy-5beta-cholestanate in the cytosol. 3alpha,7alpha-Dihydroxy-5beta-cholestan-26-al:NAD+ oxidoreductase (EC 1.2.1.3, 1.1.1.70), encoded by KDHFCO_12640.
- H2O + NAD + 3,4-Dihydroxymandelaldehyde <=> 2 H+ + NADH + Dihydroxymandelic acid in the cytosol. 3,4-Dihydroxymandelaldehyde:NAD+ oxidoreductase (EC 1.2.1.3, 1.1.1.70), encoded by KDHFCO_12640.
- H2O + NAD + 3-Methoxy-4-hydroxyphenylglycolaldehyde <=> 2 H+ + NADH + Vanillylmandelic acid in the cytosol. 3-Methoxy-4-hydroxyphenylglycolaldehyde:NAD+ oxidoreductase (EC 1.2.1.3, 1.1.1.70), encoded by KDHFCO_12640.
- H2O + NAD + 5-Hydroxyindoleacetaldehyde <=> 2 H+ + NADH + 5-Hydroxyindoleacetate in the cytosol. 5-Hydroxyindoleacetaldehyde:NAD+ oxidoreductase (EC 1.2.1.3, 1.1.1.70), encoded by KDHFCO_12640.
- H2O + NAD + N4-Acetylaminobutanal <=> 2 H+ + NADH + 4-Acetamidobutanoate in the cytosol. N4-Acetylaminobutanal:NAD+ oxidoreductase (EC 1.2.1.3, 1.1.1.70), encoded by KDHFCO_12640.
- H2O + NAD + 2-Chloroethanal <=> 2 H+ + NADH + Chloroacetic acid in the cytosol. Chloroacetaldehyde:NAD+ oxidoreductase (EC 1.2.1.3, 1.1.1.70), encoded by KDHFCO_12640.
- H2O + NAD + Perillaldehyde <=> 2 H+ + NADH + Perillic acid in the cytosol. Aldehyde:NAD+ oxidoreductase (EC 1.2.1.3, 1.1.1.70), encoded by KDHFCO_12640.
- H2O + NAD + octanal <=> 2 H+ + NADH + octanoate in the cytosol. 1-octanal dehydrogenase (NAD+) (EC 1.2.1.3, 1.1.1.70), encoded by KDHFCO_12640.
- H2O + NAD + 1-Octanal <=> 2 H+ + NADH + octanoate in the cytosol. fatty aldehyde dehydrogenase (EC 1.2.1.3, 1.1.1.70), encoded by KDHFCO_12640.
- H2O + NAD + 3-Butyn-1-al <=> 2 H+ + NADH + 3-Butynoate in the cytosol. 3-Butyn-1-al:NAD+ oxidoreductase (EC 1.2.1.3, 1.1.1.70), encoded by KDHFCO_12640.
- H2O + NAD + 2-Oxopropanal => 2 H+ + Pyruvate + NADH in the cytosol. ALDEHYDE DEHYDROGENASE (EC 1.2.1.3, 1.1.1.70), encoded by KDHFCO_12640.